Valine, leucine and isoleucine degradation in Collinsella intestinalis (metagenomic species pangenome msp_0946)
Subsystem of Gut microbiome atlas model msp_0946, a genome-scale metabolic model of Collinsella intestinalis (metagenomic species pangenome msp_0946). It holds 6 reactions.
The model file names no subsystems; reactions are grouped by the subsystem or pathway that their identifiers have in BiGG, VMH, KEGG or MetaCyc, so a group may be only a fragment of its pathway.

1. L-Leucine:2-oxoglutarate aminotransferase, EC 2.6.1.42, 2.6.1.6, 2.6.1.67
   2-Oxoglutarate + L-Leucine <-> L-Glutamate + 4MOP  (cytosol)

2. L-Valine:2-oxoglutarate aminotransferase, EC 2.6.1.42, 2.6.1.6
   2-Oxoglutarate + L-Valine <-> L-Glutamate + 3-Methyl-2-oxobutanoate  (cytosol)

3. L-Isoleucine:2-oxoglutarate aminotransferase, EC 2.6.1.42
   2-Oxoglutarate + L-Isoleucine <-> L-Glutamate + 3MOP  (cytosol)

4. Propanoyl-CoA:carbon-dioxide ligase (ADP-forming), EC 6.4.1.3
   ATP + Propionyl-CoA + H2CO3 -> ADP + Phosphate + H+ + D-methylmalonyl-CoA  (cytosol)

5. (S)-Methylmalonate semialdehyde:NAD+ oxidoreductase, EC 1.2.1.3
   H2O + NAD + 3-Oxo-2-methylpropanoate -> NADH + 2 H+ + Methylmalonate  (cytosol)

6. 3-Methylcrotonoyl-CoA:carbon-dioxide ligase (ADP-forming), EC 6.4.1.4
   ATP + H2CO3 + Dimethylacryloyl-CoA <-> ADP + Phosphate + H+ + 3-Methylglutaconyl-CoA  (cytosol)